3-methylbutanol biosynthesis (engineered) in an organism or community that the file does not name
Subsystem of Mada85 (Talon-Jost/SynCom), a genome-scale metabolic model of an organism or community that the file does not name. It holds 25 reactions and 8 genes.

1. Ethanol:NAD+ oxidoreductase (rxn00543_c0), EC 1.1.1.1
   NAD + Ethanol <-> H+ + NADH + Acetaldehyde  (cytosol)
   Genes: gnl_DSMZ_unitig_0_quiver_consensus_2972140_2971001

2. (2R,3S)-3-methylmalate:NAD+ oxidoreductase (rxn00735_c0), EC 1.1.1.85
   NAD + D-erythro-3-Methylmalate -> CO2 + NADH + 2-Oxobutyrate  (cytosol)
   Genes: gnl_DSMZ_unitig_0_quiver_consensus_942094_943119

3. Glycerol:NAD+ oxidoreductase (rxn00763_c0), EC 1.1.1.21, 1.1.1.139
   NAD + Glycerol <-> H+ + NADH + D-Glyceraldehyde  (cytosol)
   Genes: gnl_DSMZ_unitig_0_quiver_consensus_2972140_2971001 or gnl_DSMZ_unitig_0_quiver_consensus_3103275_3102448 or gnl_DSMZ_unitig_0_quiver_consensus_3231170_3232030

4. acetyl-CoA:3-methyl-2-oxobutanoate C-acetyltransferase (thioester-hydrolysing, carboxymethyl-forming) (rxn00902_c0), EC 2.3.3.13, 4.1.3.12
   H2O + Acetyl-CoA + 3-Methyl-2-oxobutanoate -> H+ + CoA + 2-Isopropylmalate  (cytosol)
   Genes: gnl_DSMZ_unitig_0_quiver_consensus_1989007_1987286

5. 2-Isopropylmalate hydro-lyase (rxn02789_c0), EC 4.2.1.33
   2-Isopropylmalate <-> H2O + 2-Isopropylmaleate  (cytosol)
   Genes: gnl_DSMZ_unitig_0_quiver_consensus_960319_961710 and gnl_DSMZ_unitig_0_quiver_consensus_961753_962343

6. 3-Isopropylmalate hydro-lyase (rxn02811_c0), EC 4.2.1.33
   3-Isopropylmalate <-> H2O + 2-Isopropylmaleate  (cytosol)
   Genes: gnl_DSMZ_unitig_0_quiver_consensus_960319_961710 and gnl_DSMZ_unitig_0_quiver_consensus_961753_962343

7. 3-isopropylmalate dehydratase (rxn12193_c0), EC 4.2.1.33
   2-Isopropylmalate <-> 3-Isopropylmalate  (cytosol)
   Genes: gnl_DSMZ_unitig_0_quiver_consensus_960319_961710 and gnl_DSMZ_unitig_0_quiver_consensus_961753_962343

8. 3-Isopropylmalate:NAD+ oxidoreductase (rxn03062_c0), EC 1.1.1.85
   NAD + 3-Isopropylmalate <-> H+ + NADH + 2-isopropyl-3-oxosuccinate  (cytosol)
   Genes: gnl_DSMZ_unitig_0_quiver_consensus_942094_943119

9. 3-isopropylmalate dehydrogenase (rxn11245_c0), EC 1.1.1.85
   NAD + 3-Isopropylmalate -> CO2 + NADH + 4MOP  (cytosol)
   Genes: gnl_DSMZ_unitig_0_quiver_consensus_942094_943119

10. Retinol:NAD+ oxidoreductase (rxn01530_c0), EC 1.1.1.1
   NAD + Retinol <-> H+ + NADH + Retinal  (cytosol)
   Genes: gnl_DSMZ_unitig_0_quiver_consensus_2972140_2971001

11. Propane-1,3-diol:NAD+ 1-oxidoreductase (rxn01710_c0), EC 1.1.1.202
   H+ + NADH + Propanal <-> NAD + Optal  (cytosol)
   Genes: gnl_DSMZ_unitig_0_quiver_consensus_2963913_2965154 or gnl_DSMZ_unitig_0_quiver_consensus_2972140_2971001

12. Phenylethylalcohol:NAD+ oxidoreductase (rxn01902_c0), EC 1.1.1.1
   NAD + 2-phenylethanol <-> H+ + NADH + alpha-Tolualdehyde  (cytosol)
   Genes: gnl_DSMZ_unitig_0_quiver_consensus_2972140_2971001

13. (3S)-3-Methyl-2-oxopentanoate carboxy-lyase (rxn02748_c0), EC 4.1.1.72
   H+ + 3MOP -> CO2 + 2-Methylbutanal  (cytosol)

14. 4-Hydroxyphenylethanol:NAD+ oxidoreductase (rxn02996_c0), EC 1.1.1.1
   NAD + Tyrosol <-> H+ + NADH + 4-Hydroxyphenylacetaldehyde  (cytosol)
   Genes: gnl_DSMZ_unitig_0_quiver_consensus_2972140_2971001

15. rxn03282 (rxn03282_c0), EC 1.1.1.1
   NAD + 5beta-Cholestane-3alpha,7alpha,26-triol <-> H+ + NADH + 3alpha,7alpha-Dihydroxy-5beta-cholestan-26-al  (cytosol)
   Genes: gnl_DSMZ_unitig_0_quiver_consensus_2972140_2971001

16. 3,4-Dihydroxyphenylethyleneglycol:NAD+ oxidoreductase (rxn03333_c0), EC 1.1.1.1
   NAD + 3,4-Dihydroxyphenylethyleneglycol <-> H+ + NADH + 3,4-Dihydroxymandelaldehyde  (cytosol)
   Genes: gnl_DSMZ_unitig_0_quiver_consensus_2972140_2971001

17. 3-Methylbutanol:NAD(P) oxidoreductase (rxn03955_c0), EC 1.1.1.1
   NAD + Isoamyl alcohol <-> H+ + NADH + 3-Methylbutanal  (cytosol)
   Genes: gnl_DSMZ_unitig_0_quiver_consensus_2972140_2971001

18. 1-hydroxymethylnaphthalene:NAD+ oxidoreductase (rxn04726_c0), EC 1.1.1.1
   NAD + 1-Naphthalenemethanol <-> H+ + NADH + 1-Naphthaldehyde  (cytosol)
   Genes: gnl_DSMZ_unitig_0_quiver_consensus_2972140_2971001

19. (2-naphthyl)methanol:NAD+ oxidoreductase (rxn04736_c0), EC 1.1.1.1
   NAD + (2-Naphthyl)methanol <-> H+ + NADH + 2-Naphthaldehyde  (cytosol)
   Genes: gnl_DSMZ_unitig_0_quiver_consensus_2972140_2971001

20. Trichloroethanol:NAD+ oxidoreductase (rxn04908_c0), EC 1.1.1.1
   H+ + NADH + Chloral hydrate -> H2O + NAD + Trichloroethanol  (cytosol)
   Genes: gnl_DSMZ_unitig_0_quiver_consensus_2972140_2971001

21. alcophosphamide:NAD+ oxidoreductase (rxn11809_c0), EC 1.1.1.1
   H+ + NADH + Aldophosphamide <-> NAD + Alcophosphamide  (cytosol)
   Genes: gnl_DSMZ_unitig_0_quiver_consensus_2972140_2971001

22. 2-phenyl-1,3-propanediol monocarbamate:NAD+ oxidoreductase (rxn11834_c0), EC 1.1.1.1
   NAD + 2-Phenyl-1,3-propanediol monocarbamate <-> H+ + NADH + 3-Carbamoyl-2-phenylpropionaldehyde  (cytosol)
   Genes: gnl_DSMZ_unitig_0_quiver_consensus_2972140_2971001

23. 4-hydroxy-5-phenyltetrahydro-1,3-oxazin-2-one:NAD+ oxidoreductase (rxn11838_c0), EC 1.1.1.1
   NAD + 4-Hydroxy-5-phenyltetrahydro-1,3-oxazin-2-one <-> H+ + NADH + 5-Phenyl-1,3-oxazinane-2,4-dione  (cytosol)
   Genes: gnl_DSMZ_unitig_0_quiver_consensus_2972140_2971001

24. trans-3-Chloro-2-propene-1-ol:NAD+ oxidoreductase (rxn14054_c0), EC 1.1.1.1
   NAD + trans-3-Chloro-2-propene-1-ol <-> H+ + NADH + 3-Chloroallyl aldehyde  (cytosol)
   Genes: gnl_DSMZ_unitig_0_quiver_consensus_2972140_2971001

25. cis-3-Chloro-2-propene-1-ol:NAD+ oxidoreductase (rxn14089_c0), EC 1.1.1.1
   NAD + cis-3-Chloro-2-propene-1-ol <-> H+ + NADH + cis-3-Chloroallyl aldehyde  (cytosol)
   Genes: gnl_DSMZ_unitig_0_quiver_consensus_2972140_2971001

Genes: gnl_DSMZ_unitig_0_quiver_consensus_2972140_2971001, gnl_DSMZ_unitig_0_quiver_consensus_942094_943119, gnl_DSMZ_unitig_0_quiver_consensus_3103275_3102448, gnl_DSMZ_unitig_0_quiver_consensus_3231170_3232030, gnl_DSMZ_unitig_0_quiver_consensus_1989007_1987286, gnl_DSMZ_unitig_0_quiver_consensus_2963913_2965154, gnl_DSMZ_unitig_0_quiver_consensus_960319_961710, gnl_DSMZ_unitig_0_quiver_consensus_961753_962343